One subsystem of nanno_CCMP537_ori (svooss/iSO1949_N_oceanica-GEM), a genome-scale metabolic model of an organism or community that the file does not name: 9 reactions and 9 genes.

1. ornithine carbamoyltransferase, EC 2.1.3.3
   Carbamoyl phosphate + L-Ornithine <=> L-Citrulline + Phosphate  (cytoplasm)
   Genes: NSV4U004701.m.21907

2. argininosuccinate synthase, EC 6.3.4.5
   L-Aspartate + ATP + L-Citrulline => AMP + N(omega)-(L-Arginino)succinate + 2 H+ + Diphosphate  (cytoplasm)
   Genes: evm.model.NODE_6170_length_33497_cov_43.213333.3

3. argininosuccinate lyase, EC 4.3.2.1
   N(omega)-(L-Arginino)succinate <=> L-Arginine + Fumarate  (cytoplasm)
   Genes: evm.model.NODE_4479_length_21653_cov_47.238026.2

4. ornithine carbamoyltransferase, chloroplast, EC 2.1.3.3
   Carbamoyl phosphate + L-Ornithine <=> L-Citrulline + Phosphate  (H)
   Genes: NSV4U004701.m.21907

5. ornithine carbamoyltransferase, mitochondrial, EC 2.1.3.3
   Carbamoyl phosphate + L-Ornithine <=> L-Citrulline + Phosphate  (mitochondrion)
   Genes: NSV4U004701.m.21906 or NSV4U004701.m.21906

6. S-adenosyl-L-methionine carboxy-lyase
   S-Adenosyl-L-methionine + H+ => S-Adenosylmethioninamine + CO2  (cytoplasm)
   Genes: NSV4U000132.m.14056 or NSV4U000405.m.14683 or NSV4U001493.m.16768

7. S-adenosylmethioninamine:putrescine 3-aminopropyltransferase
   S-Adenosylmethioninamine + Putrescine => 5-Methylthioadenosine + H+ + Spermidine  (cytoplasm)
   Genes: evm.model.NODE_804_length_52970_cov_34.062695.8

8. methylthioadenosine nucleosidase - adenosylhomocysteine nucleosidase, EC 3.2.2.16, 3.2.2.9
   5-Methylthioadenosine + H2O => 5-Methylthio-D-ribose + Adenine  (cytoplasm)
   Genes: NSV4U009019.m.27710

9. S-adenosylmethioninamine:putrescine 3-aminopropyltransferase, mitochondria, EC 2.5.1.16
   S-Adenosylmethioninamine + Putrescine => 5-Methylthioadenosine + H+ + Spermidine  (mitochondrion)
   Genes: evm.model.NODE_804_length_52970_cov_34.062695.8

Genes: evm.model.NODE_4479_length_21653_cov_47.238026.2, evm.model.NODE_6170_length_33497_cov_43.213333.3, NSV4U004701.m.21907, NSV4U004701.m.21906, NSV4U000132.m.14056, NSV4U000405.m.14683, NSV4U001493.m.16768, evm.model.NODE_804_length_52970_cov_34.062695.8, NSV4U009019.m.27710

Subsystem: Urea cycle and metabolism of amino groups